AGORA2 Enterococcus pallens DSM 15690: Methionine and cysteine metabolism
Organism: Enterococcus pallens DSM 15690
19 reactions and 21 genes.

1. Methyltransferase (5MTHCYST), EC 2.1.1.-
   5 Methyltetrahydropteroyltri L glutamate + S-Adenosyl-L-homocysteine + H+ <=> S-Adenosyl-L-methionine + Tetrahydropteroyltri L glutamate  (cytosol)
   Genes: RV10_RS02490

2. S-adenosylhomocysteine nucleosidase reversible (AHCYSNS_r), EC 3.2.2.9
   S-Adenosyl-L-homocysteine + H2O <=> Adenine + S-Ribosyl-L-homocysteine  (cytosol)
   Genes: RV10_RS15010 and RV10_RS15010

3. S-ribosylhomocysteine cleavage enzyme (RHCCE), EC 4.4.1.21
   S-Ribosyl-L-homocysteine => 4,5-dihydroxy-2,3-pentanedione + L-homocysteine  (cytosol)
   Genes: RV10_RS14445

4. O-Acetyl-L-homoserine acetate-lyase (AHSERL3), EC 2.5.1.49
   O-Acetyl-L-homoserine + Reduced thioredoxin + thiosulfate(2-) <=> Acetate + H+ + L-homocysteine + Sulfite + Oxidized thioredoxin  (cytosol)
   Genes: RV10_RS05185

5. cysteine synthase (Thiosulfate) (CYSS3r), EC 2.5.1.47
   O-Acetyl-L-serine + Reduced thioredoxin + thiosulfate(2-) <=> Acetate + L-cysteine + H+ + Sulfite + Oxidized thioredoxin  (cytosol)
   Genes: RV10_RS03970 or RV10_RS06655

6. Cysteine Desulfhydrase (CYSDS), EC 4.4.1.1
   L-cysteine + H2O => Hydrogen sulfide + Ammonium + Pyruvate  (cytosol)
   Genes: RV10_RS21410 or RV10_RS03135 or RV10_RS21075

7. O-acetylhomoserine (thiol)-lyase (AHSERL2), EC 2.5.1.49
   O-Acetyl-L-homoserine + Hydrogen sulfide => Acetate + H+ + L-homocysteine  (cytosol)
   Genes: RV10_RS05185

8. 5 methyltetrahydropteroyltriglutamate homocysteine S methyltransferase (MTHPTGHM), EC 2.1.1.14
   5 Methyltetrahydropteroyltri L glutamate + L-homocysteine => L-methionine + Tetrahydropteroyltri L glutamate  (cytosol)
   Genes: RV10_RS02490

9. Methionine Adenosyltransferase (METAT), EC 2.5.1.6
   ATP + H2O + L-methionine => S-Adenosyl-L-methionine + phosphate + Diphosphate  (cytosol)
   Genes: RV10_RS19615

10. L-methionine-S-oxide reductase, reversible (METSOXR1r), EC 1.8.4.13, 1.8.4.14
   L-Methionine Sulfoxide + Reduced thioredoxin <=> H2O + L-methionine + Oxidized thioredoxin  (cytosol)
   Genes: RV10_RS08855 or RV10_RS16515 or RV10_RS19745

11. cysteine synthase (CYSS), EC 2.5.1.47
   O-Acetyl-L-serine + Hydrogen sulfide => Acetate + L-cysteine + H+  (cytosol)
   Genes: RV10_RS06655 or RV10_RS03970

12. O-Acetyl-L-homoserine succinate-lyase (adding cysteine) (METB1), EC 2.5.1.48
   O-Acetyl-L-homoserine + L-cysteine => Acetate + L-cystathionine + H+  (cytosol)
   Genes: RV10_RS02480

13. cystathionine b-lyase (CYSTL), EC 4.4.1.8
   L-cystathionine + H2O => L-homocysteine + Ammonium + Pyruvate  (cytosol)
   Genes: RV10_RS21410 or RV10_RS21075 or RV10_RS03135

14. O-succinylhomoserine lyase reversible (SHSL1r), EC 4.2.99.9
   L-cysteine + O-Succinyl-L-homoserine <=> L-cystathionine + H+ + Succinate  (cytosol)
   Genes: RV10_RS02480

15. O-succinylhomoserine lyase (H2S), irreversible (SHSL2), EC 4.2.99.9
   Hydrogen sulfide + O-Succinyl-L-homoserine => H+ + L-homocysteine + Succinate  (cytosol)
   Genes: RV10_RS05185

16. homoserine O-succinyltransferase (HSST), EC 2.3.1.46
   L-homoserine + Succinyl-CoA => CoA + O-Succinyl-L-homoserine  (cytosol)
   Genes: RV10_RS05190

17. O-succinylhomoserine lyase (elimination) (SHSL4)
   H2O + O-Succinyl-L-homoserine => 2-Oxobutanoate + H+ + Ammonium + Succinate  (cytosol)
   Genes: RV10_RS02480

18. Serine acetyltransferase (EC 2.3.1.30) (SERATi)
   Acetyl-CoA + L-serine => O-Acetyl-L-serine + CoA  (cytosol)
   Genes: RV10_RS09640

19. L-Serine Ammonia-Lyase Ec:4.3.1.17 (r0060)
   L-serine => Ammonium + Pyruvate  (cytosol)
   Genes: (RV10_RS07530 or RV10_RS00640 or RV10_RS17580) and (RV10_RS00635 or RV10_RS17585)